A KEGG organism pathway
Organism: Halobacterium salinarum R1 (Prokaryotes > Archaea > Methanobacteriota > Halobacterium)
Projected from a reference pathway through KEGG orthologs, so not all of it need apply to this organism.

## Reactions
  3-Methyl-2-oxobutanoic acid => L-Valine. L-Valine + 2-Oxoglutarate <=> 3-Methyl-2-oxobutanoic acid + L-Glutamate (R01214, EC 2.6.1.42). Catalysed by branched-chain amino acid aminotransferase: pabC (OE_1574F), ilvE2 (OE_3959R).
  (S)-3-Methyl-2-oxopentanoic acid => L-Isoleucine. L-Isoleucine + 2-Oxoglutarate <=> (S)-3-Methyl-2-oxopentanoic acid + L-Glutamate (R02199, EC 2.6.1.42). Catalysed by branched-chain amino acid aminotransferase: pabC, ilvE2.
  L-Threonine => 2-Oxobutanoate. L-Threonine <=> 2-Oxobutanoate + Ammonia (R00996, EC 4.3.1.19). Catalysed by threonine dehydratase: ilvA (OE_3931R).
  L-Leucine <=> 4-Methyl-2-oxopentanoate. L-Leucine + 2-Oxoglutarate <=> 4-Methyl-2-oxopentanoate + L-Glutamate (R01090, EC 2.6.1.42). Catalysed by branched-chain amino acid aminotransferase: pabC, ilvE2.

## Compounds on the reference map, across all species
Pyruvate; Acetyl-CoA; 2-Oxobutanoate; L-Leucine; 3-Methyl-2-oxobutanoic acid; L-Valine; L-Threonine; 4-Methyl-2-oxopentanoate; L-Isoleucine; (S)-3-Methyl-2-oxopentanoic acid; 2-Methylmaleate; alpha-Isopropylmalate; (R)-2-Methylmalate; 2-Isopropylmaleate; 3-Hydroxy-3-methyl-2-oxobutanoic acid; (2S)-2-Isopropyl-3-oxosuccinate; (R)-2,3-Dihydroxy-3-methylbutanoate; (2R,3S)-3-Isopropylmalate; (S)-2-Aceto-2-hydroxybutanoate; (R)-2,3-Dihydroxy-3-methylpentanoate; (S)-2-Acetolactate; D-erythro-3-Methylmalate; (R)-3-Hydroxy-3-methyl-2-oxopentanoate

The pathway described above: Valine, leucine and isoleucine biosynthesis - Halobacterium salinarum R1
KEGG pathway hsl00290
Class: Metabolism > Amino acid metabolism

## Related pathways
  Glycine, serine and threonine metabolism; Valine, leucine and isoleucine degradation; Pyruvate metabolism
